Cardiolipin Biosynthesis CL(20:4(5Z,8Z,11Z,14Z)/20:2(11Z,14Z)/20:4(5Z,8Z,11Z,14Z)/18:0) (SMP0247105)

Organism: Homo sapiens
Category: Metabolite Pathway / Metabolic

Reactions among these elements:
1. Dihydroxyacetone phosphate + NADH => Glycerol 3-phosphate + NAD; catalysed by Glycerol-3-phosphate dehydrogenase [NAD(+)], cytoplasmic (GPD1)
2. Arachidonyl-CoA + Glycerol 3-phosphate => Coenzyme A + LysoPA(20:4(5Z,8Z,11Z,14Z)/0:0); catalysed by Glycerol-3-phosphate acyltransferase (GPAM)
3. LysoPA(20:4(5Z,8Z,11Z,14Z)/0:0) + Eicosadienoyl-CoA => PA(20:4(5Z,8Z,11Z,14Z)/20:2(11Z,14Z)) + Coenzyme A; catalysed by 1-Acyl-sn-glycerol-3-phosphate acyltransferase epsilon (AGPAT5)
4. Cytidine triphosphate + PA(20:4(5Z,8Z,11Z,14Z)/20:2(11Z,14Z)) => Pyrophosphate + CDP-DG(20:4(5Z,8Z,11Z,14Z)/20:2(11Z,14Z)); catalysed by Phosphatidate cytidylyltransferase 2 (CDS2)
5. CDP-DG(20:4(5Z,8Z,11Z,14Z)/20:2(11Z,14Z)) + Glycerol 3-phosphate => PGP(20:4(5Z,8Z,11Z,14Z)/20:2(11Z,14Z)) + Cytidine monophosphate; catalysed by CDP-diacylglycerol--glycerol-3-phosphate 3-phosphatidyltransferase, mitochondrial (PGS1)

Proteins:
Glycerol-3-phosphate dehydrogenase [NAD(+)], cytoplasmic (GPD1, P21695); 1-Acyl-sn-glycerol-3-phosphate acyltransferase epsilon (AGPAT5, Q9NUQ2); Phosphatidate cytidylyltransferase 2 (CDS2, O95674); CDP-diacylglycerol--glycerol-3-phosphate 3-phosphatidyltransferase, mitochondrial (PGS1, Q32NB8); Phosphatidylglycerophosphatase and protein-tyrosine phosphatase 1 (PTPMT1, Q8WUK0); Cardiolipin synthase (CRLS1, Q9UJA2); Glycerol-3-phosphate acyltransferase

Genes in the diagram:
GPAM

Metabolites:
Arachidonyl-CoA; CDP-DG(20:4(5Z,8Z,11Z,14Z)/18:0); CDP-DG(20:4(5Z,8Z,11Z,14Z)/20:2(11Z,14Z)); Coenzyme A; Cytidine monophosphate; Cytidine triphosphate; Dihydroxyacetone phosphate; Eicosadienoyl-CoA; Glycerol 3-phosphate; Hydrogen Ion; LysoPA(20:4(5Z,8Z,11Z,14Z)/0:0); NAD; NADH; PA(20:4(5Z,8Z,11Z,14Z)/20:2(11Z,14Z)); PG(16:0/16:0); PGP(20:4(5Z,8Z,11Z,14Z)/20:2(11Z,14Z)); Phosphate; Pyrophosphate; Water

Summary:
Cardiolipin (CL) is an important component of the inner mitochondrial membrane where it constitutes about 20% of the total lipid composition. It is essential for the optimal function of numerous enzymes that are involved in mitochondrial energy metabolism (Wikipedia). Cardiolipin biosynthesis occurs mainly in the mitochondria, but there also exists an alternative synthesis route for CDP-diacylglycerol that takes place in the endoplasmic reticulum. This second route may supplement this pathway. All membrane-localized enzymes are coloured dark green in the image. First, dihydroxyacetone phosphate (or glycerone phosphate) from glycolysis is used by the cytosolic enzyme glycerol-3-phosphate dehydrogenase [NAD(+)] to synthesize sn-glycerol 3-phosphate. Second, the mitochondrial outer membrane enzyme glycerol-3-phosphate acyltransferase esterifies an acyl-group to the sn-1 position of sn-glycerol 3-phosphate to form 1-acyl-sn-glycerol 3-phosphate (lysophosphatidic acid or LPA). Third, the enzyme 1-acyl-sn-glycerol-3-phosphate acyltransferase converts LPA into phosphatidic acid (PA or 1,2-diacyl-sn-glycerol 3-phosphate) by esterifying an acyl-group to the sn-2 position of the glycerol backbone. PA is then transferred to the inner mitochondrial membrane to continue cardiolipin synthesis. Fourth, magnesium-dependent phosphatidate cytidylyltransferase catalyzes the conversion of PA into CDP-diacylglycerol. Fifth, CDP-diacylglycerol--glycerol-3-phosphate 3-phosphatidyltransferase synthesizes phosphatidylglycerophosphate (PGP). Sixth, phosphatidylglycerophosphatase and protein-tyrosine phosphatase dephosphorylates PGP to form phosphatidylglycerol (PG). Last, cardiolipin synthase catalyzes the synthesis of cardiolipin by transferring a phosphatidyl group from a second CDP-diacylglycerol to PG. It requires a divalent metal cation cofactor.

References:
PMID 16678169, PMID 21173190, PMID 22409430, PMID 18238778, PMID 16460752, PMID 24549054, PMID 7772607, PMID 14702039, PMID 17974005